# Bacterial secretion system - Vibrio cholerae O1 El Tor MS6
KEGG pathway vcs03070
Organism: Vibrio cholerae O1 El Tor MS6 (Prokaryotes > Bacteria > other Gammaproteobacteria > Vibrio)
The steps and any description are KEGG's general ones. This genome's genes are matched to them by orthology.
Class: Environmental Information Processing > Membrane transport

[Genes]
- MS6_1349: type I secretion outer membrane protein, TolC precursor [K12340]
- MS6_1388: outer membrane protein [K12340]
- MS6_2167: type I secretion outer membrane protein, TolC precursor [K12340]
- MS6_2449: general secretion pathway protein D [K02453]
- MS6_2450: general secretion pathway protein C [K02452]
- MS6_2447: general secretion pathway protein F [K02455]
- MS6_2446: general secretion pathway protein G [K02456]
- MS6_2445: general secretion pathway protein H [K02457]
- MS6_2444: general secretion pathway protein I [K02458]
- MS6_2443: general secretion pathway protein J [K02459]
- MS6_2442: general secretion pathway protein K [K02460]
- MS6_2441: general secretion pathway protein L [K02461]
- MS6_2440: general secretion pathway protein M [K02462]
- MS6_2448: general secretion pathway protein E [K02454; EC 7.4.2.8]
- MS6_0555: protein-export membrane protein SecD [K03072]
- MS6_A0740: protein-export membrane protein SecD [K03072]
- MS6_0556: protein-export membrane protein SecF [K03074]
- MS6_A0739: protein-export membrane protein SecF [K03074]
- MS6_0179: preprotein translocase subunit SecE [K03073]
- MS6_0458: preprotein translocase subunit SecG [K03075]
- MS6_2298: Preprotein translocase secY subunit [K03076]
- MS6_0554: preprotein translocase subunit YajC [K03210]
- MS6_0007: inner membrane protein translocase component YidC, long form [K03217]
- MS6_2126: protein export cytoplasm protein SecA ATPase RNA helicase [K03070; EC 7.4.2.8]
- MS6_2478: signal recognition particle receptor protein FtsY [K03110]
- MS6_2370: protein export cytoplasm chaperone protein [K03071]
- MS6_0384: signal recognition particle subunit SRP54 [K03106; EC 3.6.5.4]
- MS6_2533: twin-arginine translocation protein TatA [K03116]
- MS6_A0584: twin-arginine translocation protein TatE [K03116]
- MS6_2532: twin-arginine translocation protein TatB [K03117]
- MS6_2531: twin-arginine translocation protein TatC [K03118]
- MS6_1187: VgrG protein [K11904]
- MS6_A0008: VgrG protein [K11904]
- MS6_A0105: VgrG-3 protein [K11904]
- MS6_1186: hcp protein [K11903]
- MS6_A0007: hcp protein [K11903]
- MS6_A0096: type VI secretion lipoprotein/VasD [K11906]
- MS6_A0103: hypothetical protein [K11891]
- MS6_A0098: outer membrane protein ImpK/VasF [K11892]
- MS6_A0099: ClpB protein [K11907]
